Metabolic pathways - Alteromonas australica H 17 (part 2 of 8)
KEGG pathway aal01100
Organism: Alteromonas australica H 17 (Prokaryotes > Bacteria > other Gammaproteobacteria > Alteromonas)
Genes are placed on KEGG's reference pathway by orthology. The organism may not use every step.

Valine/isoleucine biosynthesis, pyruvate => valine / 2-oxobutanoate => isoleucine (module M00019, complete in this genome):
6. New starting compound: 2-Oxobutanoate <=> (S)-2-Aceto-2-hydroxybutanoate. Pyruvate + 2-Oxobutanoate <=> (S)-2-Aceto-2-hydroxybutanoate + CO2 (R08648, EC 2.2.1.6). Catalysed by acetolactate synthase I/II/III large subunit: EP13_02490, EP13_17475, EP13_17900; acetolactate synthase I/III small subunit: ilvH.
7. (S)-2-Aceto-2-hydroxybutanoate <=> (R)-3-Hydroxy-3-methyl-2-oxopentanoate (R05069, EC 1.1.1.86). Catalysed by ketol-acid reductoisomerase: EP13_18905.
8. (R)-3-Hydroxy-3-methyl-2-oxopentanoate => (R)-2,3-Dihydroxy-3-methylpentanoate. (R)-2,3-Dihydroxy-3-methylpentanoate + NADP+ <=> (R)-3-Hydroxy-3-methyl-2-oxopentanoate + NADPH + H+ (R05068, EC 1.1.1.86). Catalysed by ketol-acid reductoisomerase: EP13_18905.
9. (R)-2,3-Dihydroxy-3-methylpentanoate <=> (S)-3-Methyl-2-oxopentanoic acid. (R)-2,3-Dihydroxy-3-methylpentanoate <=> (S)-3-Methyl-2-oxopentanoic acid + H2O (R05070, EC 4.2.1.9). Catalysed by dihydroxy-acid dehydratase: EP13_18885.
10. (S)-3-Methyl-2-oxopentanoic acid <=> L-Isoleucine. L-Isoleucine + 2-Oxoglutarate <=> (S)-3-Methyl-2-oxopentanoic acid + L-Glutamate (R02199, EC 2.6.1.42). Catalysed by branched-chain amino acid aminotransferase: EP13_18080.

De novo purine biosynthesis, PRPP + glutamine => IMP (module M00048, complete in this genome):
1. 5-Phospho-alpha-D-ribose 1-diphosphate + L-Glutamine <=> 5-Phosphoribosylamine. 5-Phosphoribosylamine + Diphosphate + L-Glutamate <=> L-Glutamine + 5-Phospho-alpha-D-ribose 1-diphosphate + H2O (R01072, EC 2.4.2.14). Catalysed by amidophosphoribosyltransferase: EP13_11950.
2. 5-Phosphoribosylamine <=> 5'-Phosphoribosylglycinamide. ATP + 5-Phosphoribosylamine + Glycine <=> ADP + Orthophosphate + 5'-Phosphoribosylglycinamide (R04144, EC 6.3.4.13). Catalysed by phosphoribosylamine---glycine ligase: EP13_18515.
3. 5'-Phosphoribosylglycinamide <=> 5'-Phosphoribosyl-N-formylglycinamide. 10-Formyltetrahydrofolate + 5'-Phosphoribosylglycinamide <=> Tetrahydrofolate + 5'-Phosphoribosyl-N-formylglycinamide (R04325, EC 2.1.2.2). Catalysed by phosphoribosylglycinamide formyltransferase 1: purN (EP13_10700).
4. 5'-Phosphoribosyl-N-formylglycinamide <=> 2-(Formamido)-N1-(5'-phosphoribosyl)acetamidine. ATP + 5'-Phosphoribosyl-N-formylglycinamide + L-Glutamine + H2O <=> ADP + Orthophosphate + 2-(Formamido)-N1-(5'-phosphoribosyl)acetamidine + L-Glutamate (R04463, EC 6.3.5.3). Catalysed by phosphoribosylformylglycinamidine synthase: EP13_04885.
5. 2-(Formamido)-N1-(5'-phosphoribosyl)acetamidine <=> Aminoimidazole ribotide. ATP + 2-(Formamido)-N1-(5'-phosphoribosyl)acetamidine <=> ADP + Orthophosphate + Aminoimidazole ribotide (R04208, EC 6.3.3.1). Catalysed by phosphoribosylformylglycinamidine cyclo-ligase: EP13_10695.
6. Aminoimidazole ribotide <=> 5-Carboxyamino-1-(5-phospho-D-ribosyl)imidazole. ATP + Aminoimidazole ribotide + HCO3- <=> ADP + Orthophosphate + 5-Carboxyamino-1-(5-phospho-D-ribosyl)imidazole (R07404, EC 6.3.4.18). Catalysed by 5-(carboxyamino)imidazole ribonucleotide synthase: EP13_02585.
7. 5-Carboxyamino-1-(5-phospho-D-ribosyl)imidazole <=> 1-(5-Phospho-D-ribosyl)-5-amino-4-imidazolecarboxylate (R07405, EC 5.4.99.18). Catalysed by 5-(carboxyamino)imidazole ribonucleotide mutase: EP13_02580.
8. 1-(5-Phospho-D-ribosyl)-5-amino-4-imidazolecarboxylate <=> 1-(5'-Phosphoribosyl)-5-amino-4-(N-succinocarboxamide)-imidazole. ATP + 1-(5-Phospho-D-ribosyl)-5-amino-4-imidazolecarboxylate + L-Aspartate <=> ADP + Orthophosphate + 1-(5'-Phosphoribosyl)-5-amino-4-(N-succinocarboxamide)-imidazole (R04591, EC 6.3.2.6). Catalysed by phosphoribosylaminoimidazole-succinocarboxamide synthase: EP13_10595.
9. 1-(5'-Phosphoribosyl)-5-amino-4-(N-succinocarboxamide)-imidazole <=> 1-(5'-Phosphoribosyl)-5-amino-4-imidazolecarboxamide. 1-(5'-Phosphoribosyl)-5-amino-4-(N-succinocarboxamide)-imidazole <=> Fumarate + 1-(5'-Phosphoribosyl)-5-amino-4-imidazolecarboxamide (R04559, EC 4.3.2.2). Catalysed by adenylosuccinate lyase: EP13_09010.
10. 1-(5'-Phosphoribosyl)-5-amino-4-imidazolecarboxamide <=> 1-(5'-Phosphoribosyl)-5-formamido-4-imidazolecarboxamide. 10-Formyltetrahydrofolate + 1-(5'-Phosphoribosyl)-5-amino-4-imidazolecarboxamide <=> Tetrahydrofolate + 1-(5'-Phosphoribosyl)-5-formamido-4-imidazolecarboxamide (R04560, EC 2.1.2.3). Catalysed by phosphoribosylaminoimidazolecarboxamide formyltransferase / IMP cyclohydrolase: purH (EP13_18505).
11. 1-(5'-Phosphoribosyl)-5-formamido-4-imidazolecarboxamide <=> IMP. IMP + H2O <=> 1-(5'-Phosphoribosyl)-5-formamido-4-imidazolecarboxamide (R01127, EC 3.5.4.10). Catalysed by phosphoribosylaminoimidazolecarboxamide formyltransferase / IMP cyclohydrolase: purH.

Heme biosynthesis, plants and bacteria, glutamate => heme (module M00121, complete in this genome):
1. L-Glutamate <=> L-Glutamyl-tRNA(Glu). tRNA(Glu) + L-Glutamate + ATP <=> L-Glutamyl-tRNA(Glu) + Diphosphate + AMP (R05578, EC 6.1.1.17). Catalysed by glutamyl-tRNA synthetase: EP13_07140.
2. L-Glutamyl-tRNA(Glu) <=> (S)-4-Amino-5-oxopentanoate. L-Glutamyl-tRNA(Glu) + NADPH + H+ <=> (S)-4-Amino-5-oxopentanoate + tRNA(Glu) + NADP+ (R04109, EC 1.2.1.70). Catalysed by glutamyl-tRNA reductase: hemA (EP13_07675).
3. (S)-4-Amino-5-oxopentanoate <=> 5-Aminolevulinate. 5-Aminolevulinate <=> (S)-4-Amino-5-oxopentanoate (R02272, EC 5.4.3.8). Catalysed by glutamate-1-semialdehyde 2,1-aminomutase: EP13_02120.
4. 5-Aminolevulinate <=> Porphobilinogen. 2 5-Aminolevulinate <=> Porphobilinogen + 2 H2O (R00036, EC 4.2.1.24). Catalysed by porphobilinogen synthase: EP13_02535.
5. Porphobilinogen <=> Hydroxymethylbilane. 4 Porphobilinogen + H2O <=> Hydroxymethylbilane + 4 Ammonia (R00084, EC 2.5.1.61). Catalysed by hydroxymethylbilane synthase: EP13_00640.
6. Hydroxymethylbilane <=> Uroporphyrinogen III. Hydroxymethylbilane <=> Uroporphyrinogen III + H2O (R03165, EC 4.2.1.75). Catalysed by uroporphyrinogen-III synthase: EP13_00635.
7. Uroporphyrinogen III <=> Coproporphyrinogen III. Uroporphyrinogen III <=> Coproporphyrinogen III + 4 CO2 (R03197, EC 4.1.1.37). Catalysed by uroporphyrinogen decarboxylase: hemE (EP13_17550).
8. Coproporphyrinogen III <=> Protoporphyrinogen IX. Coproporphyrinogen III + Oxygen <=> Protoporphyrinogen IX + 2 CO2 + 2 H2O (R03220, EC 1.3.3.3). Catalysed by coproporphyrinogen III oxidase: EP13_00130. Alternatively: Coproporphyrinogen III + 2 S-Adenosyl-L-methionine <=> Protoporphyrinogen IX + 2 CO2 + 2 L-Methionine + 2 5'-Deoxyadenosine (R06895, EC 1.3.98.3). Catalysed by oxygen-independent coproporphyrinogen III oxidase: EP13_11150.
9. Protoporphyrinogen IX <=> Protoporphyrin. Protoporphyrinogen IX + 3 Acceptor <=> Protoporphyrin + 3 Reduced acceptor (R12605, EC 1.3.99.-). Catalysed by protoporphyrinogen IX oxidase: EP13_15220.
10. Protoporphyrin <=> Heme. Protoporphyrin + Fe2+ <=> Heme + 2 H+ (R00310, EC 4.98.1.1). Catalysed by protoporphyrin/coproporphyrin ferrochelatase: hemH (EP13_17485).

Histidine biosynthesis, PRPP => histidine (module M00026, complete in this genome):
1. 5-Phospho-alpha-D-ribose 1-diphosphate <=> 1-(5-Phospho-D-ribosyl)-ATP. 1-(5-Phospho-D-ribosyl)-ATP + Diphosphate <=> ATP + 5-Phospho-alpha-D-ribose 1-diphosphate (R01071, EC 2.4.2.17). Catalysed by ATP phosphoribosyltransferase: hisG (EP13_12245).
2. 1-(5-Phospho-D-ribosyl)-ATP <=> Phosphoribosyl-AMP. 1-(5-Phospho-D-ribosyl)-ATP + H2O <=> Phosphoribosyl-AMP + Diphosphate (R04035, EC 3.6.1.31). Catalysed by phosphoribosyl-AMP cyclohydrolase / phosphoribosyl-ATP pyrophosphohydrolase: EP13_12280.
3. Phosphoribosyl-AMP <=> 5-(5-Phospho-D-ribosylaminoformimino)-1-(5-phosphoribosyl)-imidazole-4-carboxamide. Phosphoribosyl-AMP + H2O <=> 5-(5-Phospho-D-ribosylaminoformimino)-1-(5-phosphoribosyl)-imidazole-4-carboxamide (R04037, EC 3.5.4.19). Catalysed by phosphoribosyl-AMP cyclohydrolase / phosphoribosyl-ATP pyrophosphohydrolase: EP13_12280.
4. 5-(5-Phospho-D-ribosylaminoformimino)-1-(5-phosphoribosyl)-imidazole-4-carboxamide <=> N-(5'-Phospho-D-1'-ribulosylformimino)-5-amino-1-(5''-phospho-D-ribosyl)-4-imidazolecarboxamide (R04640, EC 5.3.1.16). Catalysed by phosphoribosylformimino-5-aminoimidazole carboxamide ribotide isomerase: EP13_12270.
5. N-(5'-Phospho-D-1'-ribulosylformimino)-5-amino-1-(5''-phospho-D-ribosyl)-4-imidazolecarboxamide <=> D-erythro-1-(Imidazol-4-yl)glycerol 3-phosphate. N-(5'-Phospho-D-1'-ribulosylformimino)-5-amino-1-(5''-phospho-D-ribosyl)-4-imidazolecarboxamide + L-Glutamine <=> D-erythro-1-(Imidazol-4-yl)glycerol 3-phosphate + 1-(5'-Phosphoribosyl)-5-amino-4-imidazolecarboxamide + L-Glutamate (R04558, EC 4.3.2.10). Catalysed by imidazole glycerol-phosphate synthase subunit HisF: EP13_12275; imidazole glycerol-phosphate synthase subunit HisH: EP13_12265.
6. D-erythro-1-(Imidazol-4-yl)glycerol 3-phosphate <=> 3-(Imidazol-4-yl)-2-oxopropyl phosphate. D-erythro-1-(Imidazol-4-yl)glycerol 3-phosphate <=> 3-(Imidazol-4-yl)-2-oxopropyl phosphate + H2O (R03457, EC 4.2.1.19). Catalysed by imidazoleglycerol-phosphate dehydratase / histidinol-phosphatase: EP13_12260.
7. 3-(Imidazol-4-yl)-2-oxopropyl phosphate <=> L-Histidinol phosphate. L-Histidinol phosphate + 2-Oxoglutarate <=> 3-(Imidazol-4-yl)-2-oxopropyl phosphate + L-Glutamate (R03243, EC 2.6.1.9). Catalysed by histidinol-phosphate aminotransferase: EP13_11220, EP13_12255, EP13_15855.
8. L-Histidinol phosphate <=> L-Histidinol. L-Histidinol phosphate + H2O <=> L-Histidinol + Orthophosphate (R03013, EC 3.1.3.15). Catalysed by imidazoleglycerol-phosphate dehydratase / histidinol-phosphatase: EP13_12260.
9. L-Histidinol <=> L-Histidinal. L-Histidinol + NAD+ <=> L-Histidinal + NADH + H+ (R03012, EC 1.1.1.23). Catalysed by histidinol dehydrogenase: hisD (EP13_12250).
10. L-Histidinal <=> L-Histidine. L-Histidinal + H2O + NAD+ <=> L-Histidine + NADH + H+ (R01163, EC 1.1.1.23). Catalysed by histidinol dehydrogenase: hisD.

Glycolysis (Embden-Meyerhof pathway), glucose => pyruvate (module M00001, complete in this genome):
1. alpha-D-Glucose <=> alpha-D-Glucose 6-phosphate. ATP + alpha-D-Glucose <=> ADP + alpha-D-Glucose 6-phosphate (R01786, EC 2.7.1.2). Catalysed by glucokinase: glk (EP13_11490).
2. alpha-D-Glucose 6-phosphate <=> D-Fructose 6-phosphate. Reaction R13199 (EP13_14735), as in step 9 of module M00004.
3. D-Fructose 6-phosphate <=> D-Fructose 1,6-bisphosphate. ATP + D-Fructose 6-phosphate <=> ADP + D-Fructose 1,6-bisphosphate (R00756, EC 2.7.1.11). Catalysed by 6-phosphofructokinase 1: EP13_09790.
4. D-Fructose 1,6-bisphosphate <=> Glycerone phosphate + D-Glyceraldehyde 3-phosphate (R01068, EC 4.1.2.13). Catalysed by fructose-bisphosphate aldolase, class I: EP13_04070.
5. Glycerone phosphate <=> D-Glyceraldehyde 3-phosphate. D-Glyceraldehyde 3-phosphate <=> Glycerone phosphate (R01015, EC 5.3.1.1). Catalysed by triosephosphate isomerase (TIM): EP13_09210.
6. D-Glyceraldehyde 3-phosphate <=> 3-Phospho-D-glyceroyl phosphate. D-Glyceraldehyde 3-phosphate + Orthophosphate + NAD+ <=> 3-Phospho-D-glyceroyl phosphate + NADH + H+ (R01061, EC 1.2.1.12). Catalysed by glyceraldehyde 3-phosphate dehydrogenase (phosphorylating): EP13_11435, EP13_11470.
7. 3-Phospho-D-glyceroyl phosphate <=> 3-Phospho-D-glycerate. ATP + 3-Phospho-D-glycerate <=> ADP + 3-Phospho-D-glyceroyl phosphate (R01512, EC 2.7.2.3). Catalysed by phosphoglycerate kinase: EP13_04065.
8. 3-Phospho-D-glycerate <=> 2-Phospho-D-glycerate. 2-Phospho-D-glycerate <=> 3-Phospho-D-glycerate (R01518, EC 5.4.2.11). Catalysed by 2,3-bisphosphoglycerate-dependent phosphoglycerate mutase: gpmA (EP13_01915).
9. 2-Phospho-D-glycerate <=> Phosphoenolpyruvate. 2-Phospho-D-glycerate <=> Phosphoenolpyruvate + H2O (R00658, EC 4.2.1.11). Catalysed by enolase 1/2/3: eno (EP13_04500).
10. Phosphoenolpyruvate <=> Pyruvate. ATP + Pyruvate <=> ADP + Phosphoenolpyruvate (R00200, EC 2.7.1.40). Catalysed by pyruvate kinase: EP13_11515.

Lysine biosynthesis, succinyl-DAP pathway, aspartate => lysine (module M00016, complete in this genome):
1. L-Aspartate <=> 4-Phospho-L-aspartate. ATP + L-Aspartate <=> ADP + 4-Phospho-L-aspartate (R00480, EC 2.7.2.4). Catalysed by aspartate kinase: EP13_03615; bifunctional aspartokinase / homoserine dehydrogenase 1: thrA (EP13_14760).
2. 4-Phospho-L-aspartate <=> L-Aspartate 4-semialdehyde. L-Aspartate 4-semialdehyde + Orthophosphate + NADP+ <=> 4-Phospho-L-aspartate + NADPH + H+ (R02291, EC 1.2.1.11). Catalysed by aspartate-semialdehyde dehydrogenase: EP13_06860, EP13_11985.
3. L-Aspartate 4-semialdehyde <=> (2S,4S)-4-Hydroxy-2,3,4,5-tetrahydrodipicolinate. L-Aspartate 4-semialdehyde + Pyruvate <=> (2S,4S)-4-Hydroxy-2,3,4,5-tetrahydrodipicolinate + H2O (R10147, EC 4.3.3.7). Catalysed by 4-hydroxy-tetrahydrodipicolinate synthase: EP13_10605.
4. (2S,4S)-4-Hydroxy-2,3,4,5-tetrahydrodipicolinate <=> 2,3,4,5-Tetrahydrodipicolinate. 2,3,4,5-Tetrahydrodipicolinate + NAD+ + H2O <=> (2S,4S)-4-Hydroxy-2,3,4,5-tetrahydrodipicolinate + NADH + H+ (R04198, EC 1.17.1.8). Catalysed by 4-hydroxy-tetrahydrodipicolinate reductase: EP13_07440. Alternatively: 2,3,4,5-Tetrahydrodipicolinate + NADP+ + H2O <=> (2S,4S)-4-Hydroxy-2,3,4,5-tetrahydrodipicolinate + NADPH + H+ (R04199, EC 1.17.1.8). Catalysed by 4-hydroxy-tetrahydrodipicolinate reductase: EP13_07440.
5. 2,3,4,5-Tetrahydrodipicolinate <=> N-Succinyl-2-L-amino-6-oxoheptanedioate. Succinyl-CoA + 2,3,4,5-Tetrahydrodipicolinate + H2O <=> CoA + N-Succinyl-2-L-amino-6-oxoheptanedioate (R04365, EC 2.3.1.117). Catalysed by 2,3,4,5-tetrahydropyridine-2,6-dicarboxylate N-succinyltransferase: dapD (EP13_04760).
6. N-Succinyl-2-L-amino-6-oxoheptanedioate <=> N-Succinyl-LL-2,6-diaminoheptanedioate. N-Succinyl-LL-2,6-diaminoheptanedioate + 2-Oxoglutarate <=> N-Succinyl-2-L-amino-6-oxoheptanedioate + L-Glutamate (R04475, EC 2.6.1.17). Catalysed by acetylornithine/N-succinyldiaminopimelate aminotransferase: EP13_02185.
7. N-Succinyl-LL-2,6-diaminoheptanedioate <=> LL-2,6-Diaminoheptanedioate. N-Succinyl-LL-2,6-diaminoheptanedioate + H2O <=> Succinate + LL-2,6-Diaminoheptanedioate (R02734, EC 3.5.1.18). Catalysed by succinyl-diaminopimelate desuccinylase: EP13_07800, EP13_12805.
8. LL-2,6-Diaminoheptanedioate <=> meso-2,6-Diaminoheptanedioate (R02735, EC 5.1.1.7). Catalysed by diaminopimelate epimerase: dapF (EP13_01015).
9. meso-2,6-Diaminoheptanedioate <=> L-Lysine. meso-2,6-Diaminoheptanedioate <=> L-Lysine + CO2 (R00451, EC 4.1.1.20). Catalysed by diaminopimelate decarboxylase: EP13_01020.

Riboflavin biosynthesis, plants and bacteria, GTP => riboflavin/FMN/FAD (module M00125, complete in this genome):
1. GTP <=> 2,5-Diamino-6-(5-phospho-D-ribosylamino)pyrimidin-4(3H)-one. GTP + 4 H2O <=> Formate + 2,5-Diamino-6-(5-phospho-D-ribosylamino)pyrimidin-4(3H)-one + 2 Orthophosphate (R00425, EC 3.5.4.25). Catalysed by GTP cyclohydrolase II: EP13_00945; 3,4-dihydroxy 2-butanone 4-phosphate synthase / GTP cyclohydrolase II: EP13_12550.
2. 2,5-Diamino-6-(5-phospho-D-ribosylamino)pyrimidin-4(3H)-one <=> 5-Amino-6-(5'-phosphoribosylamino)uracil. 2,5-Diamino-6-(5-phospho-D-ribosylamino)pyrimidin-4(3H)-one + H2O <=> 5-Amino-6-(5'-phosphoribosylamino)uracil + Ammonia (R03459, EC 3.5.4.26). Catalysed by diaminohydroxyphosphoribosylaminopyrimidine deaminase / 5-amino-6-(5-phosphoribosylamino)uracil reductase: ribD (EP13_12560).
3. 5-Amino-6-(5'-phosphoribosylamino)uracil <=> 5-Amino-6-(5'-phospho-D-ribitylamino)uracil. 5-Amino-6-(5'-phospho-D-ribitylamino)uracil + NADP+ <=> 5-Amino-6-(5'-phosphoribosylamino)uracil + NADPH + H+ (R03458, EC 1.1.1.193). Catalysed by diaminohydroxyphosphoribosylaminopyrimidine deaminase / 5-amino-6-(5-phosphoribosylamino)uracil reductase: ribD.
4. 5-Amino-6-(5'-phospho-D-ribitylamino)uracil <=> 5-Amino-6-(1-D-ribitylamino)uracil. 5-Amino-6-(5'-phospho-D-ribitylamino)uracil + H2O <=> 5-Amino-6-(1-D-ribitylamino)uracil + Orthophosphate (R07280, EC 3.1.3.104). Catalysed by FMN hydrolase / 5-amino-6-(5-phospho-D-ribitylamino)uracil phosphatase: EP13_01000.
5. New starting compound: D-Ribulose 5-phosphate <=> L-3,4-Dihydroxybutan-2-one 4-phosphate. D-Ribulose 5-phosphate <=> L-3,4-Dihydroxybutan-2-one 4-phosphate + Formate (R07281, EC 4.1.99.12). Catalysed by 3,4-dihydroxy 2-butanone 4-phosphate synthase / GTP cyclohydrolase II: EP13_12550.
6. 5-Amino-6-(1-D-ribitylamino)uracil + L-3,4-Dihydroxybutan-2-one 4-phosphate <=> 6,7-Dimethyl-8-(D-ribityl)lumazine. 5-Amino-6-(1-D-ribitylamino)uracil + L-3,4-Dihydroxybutan-2-one 4-phosphate <=> 6,7-Dimethyl-8-(D-ribityl)lumazine + 2 H2O + Orthophosphate (R04457, EC 2.5.1.78). Catalysed by 6,7-dimethyl-8-ribityllumazine synthase: ribH (EP13_12545).
7. 6,7-Dimethyl-8-(D-ribityl)lumazine <=> Riboflavin. 2 6,7-Dimethyl-8-(D-ribityl)lumazine <=> Riboflavin + 5-Amino-6-(1-D-ribitylamino)uracil (R00066, EC 2.5.1.9). Catalysed by riboflavin synthase: EP13_12555.
8. Riboflavin <=> FMN. ATP + Riboflavin <=> ADP + FMN (R00549, EC 2.7.1.26). Catalysed by riboflavin kinase / FMN adenylyltransferase: EP13_12775.
9. FMN <=> FAD. ATP + FMN <=> Diphosphate + FAD (R00161, EC 2.7.7.2). Catalysed by riboflavin kinase / FMN adenylyltransferase: EP13_12775.

Leucine degradation, leucine => acetoacetate + acetyl-CoA (module M00036, complete in this genome):
1. L-Leucine <=> 4-Methyl-2-oxopentanoate. L-Leucine + 2-Oxoglutarate <=> 4-Methyl-2-oxopentanoate + L-Glutamate (R01090, EC 2.6.1.42). Catalysed by branched-chain amino acid aminotransferase: EP13_18080.
2. 4-Methyl-2-oxopentanoate + Enzyme N6-(lipoyl)lysine => [Dihydrolipoyllysine-residue (2-methylpropanoyl)transferase] S-(3-methylbutanoyl)dihydrolipoyllysine. 4-Methyl-2-oxopentanoate + Thiamin diphosphate <=> 3-Methyl-1-hydroxybutyl-ThPP + CO2 (R07601, EC 1.2.4.4). Catalysed by 2-oxoisovalerate dehydrogenase E1 component subunit alpha: EP13_09935; 2-oxoisovalerate dehydrogenase E1 component subunit beta: EP13_09940. Then: 3-Methyl-1-hydroxybutyl-ThPP + Enzyme N6-(lipoyl)lysine <=> [Dihydrolipoyllysine-residue (2-methylpropanoyl)transferase] S-(3-methylbutanoyl)dihydrolipoyllysine + Thiamin diphosphate (R07602, EC 1.2.4.4). Catalysed by 2-oxoisovalerate dehydrogenase E1 component subunit alpha: EP13_09935; 2-oxoisovalerate dehydrogenase E1 component subunit beta: EP13_09940.
3. [Dihydrolipoyllysine-residue (2-methylpropanoyl)transferase] S-(3-methylbutanoyl)dihydrolipoyllysine <=> 3-Methylbutanoyl-CoA + Enzyme N6-(dihydrolipoyl)lysine. 3-Methylbutanoyl-CoA + Enzyme N6-(dihydrolipoyl)lysine <=> CoA + [Dihydrolipoyllysine-residue (2-methylpropanoyl)transferase] S-(3-methylbutanoyl)dihydrolipoyllysine (R04097, EC 2.3.1.168). Catalysed by 2-oxoisovalerate dehydrogenase E2 component (dihydrolipoyl transacylase): EP13_09945.
4. Enzyme N6-(dihydrolipoyl)lysine <=> Enzyme N6-(lipoyl)lysine. Reaction R07618 (EP13_14295), as in step 6 of module M00009.
5. From the product of step 3: 3-Methylbutanoyl-CoA <=> 3-Methylcrotonyl-CoA. 3-Methylbutanoyl-CoA + FAD <=> 3-Methylcrotonyl-CoA + FADH2 (R04095, EC 1.3.8.4, 1.3.8.7). Catalysed by acyl-CoA dehydrogenase: EP13_00485, EP13_11125; isovaleryl-CoA dehydrogenase: EP13_08325.
6. 3-Methylcrotonyl-CoA <=> 3-Methylglutaconyl-CoA. ATP + 3-Methylcrotonyl-CoA + HCO3- <=> ADP + Orthophosphate + 3-Methylglutaconyl-CoA (R04138, EC 6.4.1.4). Catalysed by 3-methylcrotonyl-CoA carboxylase alpha subunit: EP13_08310; 3-methylcrotonyl-CoA carboxylase beta subunit: EP13_08320.
7. 3-Methylglutaconyl-CoA <=> (S)-3-Hydroxy-3-methylglutaryl-CoA. (S)-3-Hydroxy-3-methylglutaryl-CoA <=> 3-Methylglutaconyl-CoA + H2O (R02085, EC 4.2.1.18). Catalysed by methylglutaconyl-CoA hydratase: EP13_08315.
8. (S)-3-Hydroxy-3-methylglutaryl-CoA <=> Acetoacetate. (S)-3-Hydroxy-3-methylglutaryl-CoA <=> Acetyl-CoA + Acetoacetate (R01360, EC 4.1.3.4). Catalysed by hydroxymethylglutaryl-CoA lyase: EP13_08305.

Ubiquinone biosynthesis, prokaryotes, chorismate (+ polyprenyl-PP) => ubiquinol (module M00117, complete in this genome):
1. Chorismate <=> 4-Hydroxybenzoate. 4-Hydroxybenzoate + Pyruvate <=> Chorismate (R01302, EC 4.1.3.40). Catalysed by chorismate lyase: EP13_00355.
2. 4-Hydroxybenzoate + all-trans-Polyprenyl diphosphate <=> 4-Hydroxy-3-polyprenylbenzoate. all-trans-Polyprenyl diphosphate + 4-Hydroxybenzoate <=> 4-Hydroxy-3-polyprenylbenzoate + Diphosphate (R05000, EC 2.5.1.39). Catalysed by 4-hydroxybenzoate polyprenyltransferase: ubiA (EP13_00360).
3. 4-Hydroxy-3-polyprenylbenzoate <=> 2-Polyprenylphenol. 2-Polyprenylphenol + CO2 <=> 4-Hydroxy-3-polyprenylbenzoate (R04985, EC 4.1.1.98). Catalysed by 4-hydroxy-3-polyprenylbenzoate decarboxylase: EP13_16790; flavin prenyltransferase: EP13_01050.
4. 2-Polyprenylphenol <=> 2-Polyprenyl-6-hydroxyphenol. 2-Polyprenylphenol + NADPH + H+ + Oxygen <=> 2-Polyprenyl-6-hydroxyphenol + NADP+ + H2O (R08768, EC 1.14.13.240). Catalysed by 2-polyprenylphenol 6-hydroxylase: EP13_14080.
5. 2-Polyprenyl-6-hydroxyphenol <=> 2-Polyprenyl-6-methoxyphenol. 2-Polyprenyl-6-hydroxyphenol + S-Adenosyl-L-methionine <=> 2-Polyprenyl-6-methoxyphenol + S-Adenosyl-L-homocysteine (R08769, EC 2.1.1.222). Catalysed by 2-polyprenyl-6-hydroxyphenyl methylase / 3-demethylubiquinone-9 3-methyltransferase: EP13_10545, EP13_17460.
6. 2-Polyprenyl-6-methoxyphenol <=> 2-Methoxy-6-all-trans-polyprenyl-1,4-benzoquinol. 2-Polyprenyl-6-methoxyphenol + Oxygen <=> 2-Methoxy-6-all-trans-polyprenyl-1,4-benzoquinol + H2O (R12658, EC 1.14.13.-). Catalysed by 2-octaprenyl-6-methoxyphenol hydroxylase: EP13_14085.
7. 2-Methoxy-6-all-trans-polyprenyl-1,4-benzoquinol <=> 5-Methoxy-2-methyl-3-(all-trans-polyprenyl)benzene-1,4-diol. S-Adenosyl-L-methionine + 2-Methoxy-6-all-trans-polyprenyl-1,4-benzoquinol <=> S-Adenosyl-L-homocysteine + 5-Methoxy-2-methyl-3-(all-trans-polyprenyl)benzene-1,4-diol (R09737, EC 2.1.1.201). Catalysed by demethylmenaquinone methyltransferase / 2-methoxy-6-polyprenyl-1,4-benzoquinol methylase: ubiE (EP13_16885).
8. 5-Methoxy-2-methyl-3-(all-trans-polyprenyl)benzene-1,4-diol <=> 3-Demethylubiquinol. 5-Methoxy-2-methyl-3-(all-trans-polyprenyl)benzene-1,4-diol + Reduced acceptor + Oxygen <=> 3-Demethylubiquinol + Acceptor + H2O (R12067, EC 1.14.99.60). Catalysed by 3-demethoxyubiquinol 3-hydroxylase: ubiF (EP13_07525).
9. 3-Demethylubiquinol <=> Ubiquinol. S-Adenosyl-L-methionine + 3-Demethylubiquinol <=> S-Adenosyl-L-homocysteine + Ubiquinol (R12657, EC 2.1.1.64). Catalysed by 2-polyprenyl-6-hydroxyphenyl methylase / 3-demethylubiquinone-9 3-methyltransferase: EP13_10545, EP13_17460.

Deoxyribonucleotide biosynthesis, ADP/GDP/CDP/UDP => dATP/dGTP/dCTP/dUTP (module M00053, complete in this genome):
1. ADP <=> dADP. dADP + Thioredoxin disulfide + H2O <=> Thioredoxin + ADP (R02017, EC 1.17.4.1). Catalysed by ribonucleoside-diphosphate reductase alpha chain: EP13_10550; ribonucleoside-diphosphate reductase beta chain: EP13_10555.
2. dADP <=> dATP. ATP + dADP <=> ADP + dATP (R01137, EC 2.7.4.6). Catalysed by nucleoside-diphosphate kinase: EP13_12970.
3. New starting compound: GDP <=> dGDP. dGDP + Thioredoxin disulfide + H2O <=> GDP + Thioredoxin (R02019, EC 1.17.4.1). Catalysed by ribonucleoside-diphosphate reductase alpha chain: EP13_10550; ribonucleoside-diphosphate reductase beta chain: EP13_10555.
4. dGDP <=> dGTP. ATP + dGDP <=> ADP + dGTP (R01857, EC 2.7.4.6). Catalysed by nucleoside-diphosphate kinase: EP13_12970.
5. New starting compound: CDP <=> dCDP. dCDP + Thioredoxin disulfide + H2O <=> Thioredoxin + CDP (R02024, EC 1.17.4.1). Catalysed by ribonucleoside-diphosphate reductase alpha chain: EP13_10550; ribonucleoside-diphosphate reductase beta chain: EP13_10555.
6. dCDP <=> dCTP. ATP + dCDP <=> ADP + dCTP (R02326, EC 2.7.4.6). Catalysed by nucleoside-diphosphate kinase: EP13_12970.
7. New starting compound: UDP <=> dUDP. dUDP + Thioredoxin disulfide + H2O <=> Thioredoxin + UDP (R02018, EC 1.17.4.1). Catalysed by ribonucleoside-diphosphate reductase alpha chain: EP13_10550; ribonucleoside-diphosphate reductase beta chain: EP13_10555.
8. dUDP <=> dUTP. ATP + dUDP <=> ADP + dUTP (R02331, EC 2.7.4.6). Catalysed by nucleoside-diphosphate kinase: EP13_12970.

Gluconeogenesis, oxaloacetate => fructose-6P (module M00003, complete in this genome):
1. Oxaloacetate <=> Phosphoenolpyruvate. ATP + Oxaloacetate <=> ADP + Phosphoenolpyruvate + CO2 (R00341, EC 4.1.1.49). Catalysed by phosphoenolpyruvate carboxykinase (ATP): EP13_18560.
2. Phosphoenolpyruvate <=> 2-Phospho-D-glycerate. Reaction R00658 (eno), as in step 9 of module M00001.
3. 2-Phospho-D-glycerate <=> 3-Phospho-D-glycerate. Reaction R01518 (gpmA), as in step 8 of module M00001.
4. 3-Phospho-D-glycerate <=> 3-Phospho-D-glyceroyl phosphate. Reaction R01512 (EP13_04065), as in step 7 of module M00001.
5. 3-Phospho-D-glyceroyl phosphate <=> D-Glyceraldehyde 3-phosphate. Reaction R01061 (EP13_11435, EP13_11470), as in step 6 of module M00001.
6. D-Glyceraldehyde 3-phosphate <=> Glycerone phosphate. Reaction R01015 (EP13_09210), as in step 5 of module M00001.
7. Glycerone phosphate + D-Glyceraldehyde 3-phosphate <=> D-Fructose 1,6-bisphosphate. Reaction R01068 (EP13_04070), as in step 4 of module M00001.
8. D-Fructose 1,6-bisphosphate <=> D-Fructose 6-phosphate. D-Fructose 1,6-bisphosphate + H2O <=> D-Fructose 6-phosphate + Orthophosphate (R00762, EC 3.1.3.11). Catalysed by fructose-1,6-bisphosphatase I: EP13_01060.

Siroheme biosynthesis, glutamyl-tRNA => siroheme (module M00846, complete in this genome):
1. L-Glutamyl-tRNA(Glu) <=> (S)-4-Amino-5-oxopentanoate. Reaction R04109 (hemA), as in step 2 of module M00121.
2. (S)-4-Amino-5-oxopentanoate <=> 5-Aminolevulinate. Reaction R02272 (EP13_02120), as in step 3 of module M00121.
3. 5-Aminolevulinate <=> Porphobilinogen. Reaction R00036 (EP13_02535), as in step 4 of module M00121.
4. Porphobilinogen <=> Hydroxymethylbilane. Reaction R00084 (EP13_00640), as in step 5 of module M00121.
5. Hydroxymethylbilane <=> Uroporphyrinogen III. Reaction R03165 (EP13_00635), as in step 6 of module M00121.
6. Uroporphyrinogen III <=> Precorrin 2. 2 S-Adenosyl-L-methionine + Uroporphyrinogen III <=> 2 S-Adenosyl-L-homocysteine + Precorrin 2 (R03194, EC 2.1.1.107). Catalysed by uroporphyrin-III C-methyltransferase / precorrin-2 dehydrogenase / sirohydrochlorin ferrochelatase: EP13_03105; uroporphyrin-III C-methyltransferase: EP13_03275; uroporphyrin-III C-methyltransferase: EP13_00630.
7. Precorrin 2 <=> Sirohydrochlorin. Precorrin 2 + NAD+ <=> Sirohydrochlorin + NADH + H+ (R03947, EC 1.3.1.76). Catalysed by uroporphyrin-III C-methyltransferase / precorrin-2 dehydrogenase / sirohydrochlorin ferrochelatase: EP13_03105.
8. Sirohydrochlorin <=> Siroheme. Siroheme + 2 H+ <=> Fe2+ + Sirohydrochlorin (R02864, EC 4.99.1.4). Catalysed by uroporphyrin-III C-methyltransferase / precorrin-2 dehydrogenase / sirohydrochlorin ferrochelatase: EP13_03105.

Methylcitrate cycle (module M00982, complete in this genome):
1. Oxaloacetate + Propanoyl-CoA <=> 2-Methylcitrate. 2-Methylcitrate + CoA <=> Propanoyl-CoA + Oxaloacetate + H2O (R00931, EC 2.3.3.5). Catalysed by 2-methylcitrate synthase: EP13_14910.
2. 2-Methylcitrate <=> 2-Methyl-trans-aconitate. 2-Methylcitrate <=> 2-Methyl-trans-aconitate + H2O (R11263, EC 4.2.1.117). Catalysed by 2-methylcitrate dehydratase (2-methyl-trans-aconitate forming): EP13_14915.
3. 2-Methyl-trans-aconitate <=> (Z)-But-2-ene-1,2,3-tricarboxylate (R11264, EC 5.3.3.-). Catalysed by 2-methylaconitate isomerase: EP13_14920.
4. (Z)-But-2-ene-1,2,3-tricarboxylate <=> (2S,3R)-3-Hydroxybutane-1,2,3-tricarboxylate. (2S,3R)-3-Hydroxybutane-1,2,3-tricarboxylate <=> (Z)-But-2-ene-1,2,3-tricarboxylate + H2O (R04425, EC 4.2.1.99). Catalysed by aconitate hydratase 2 / 2-methylisocitrate dehydratase: EP13_03590, EP13_03605; aconitate hydratase A / 2-methylisocitrate dehydratase: acnA.
5. (2S,3R)-3-Hydroxybutane-1,2,3-tricarboxylate <=> Succinate. (2S,3R)-3-Hydroxybutane-1,2,3-tricarboxylate <=> Pyruvate + Succinate (R00409, EC 4.1.3.30). Catalysed by isocitrate/methylisocitrate lyase: EP13_13135; methylisocitrate lyase: prpB (EP13_14905).
6. Succinate <=> Fumarate. Reaction R02164 (sdhA, sdhB, EP13_09545, sdhD), as in step 8 of module M00009.
7. Fumarate <=> (S)-Malate. Reaction R01082 (EP13_09910, aspA), as in step 9 of module M00009.
8. (S)-Malate <=> Oxaloacetate. Reaction R00342 (EP13_16350), as in step 10 of module M00009.

Shikimate pathway, phosphoenolpyruvate + erythrose-4P => chorismate (module M00022, complete in this genome):
1. Phosphoenolpyruvate + D-Erythrose 4-phosphate <=> 2-Dehydro-3-deoxy-D-arabino-heptonate 7-phosphate. Phosphoenolpyruvate + D-Erythrose 4-phosphate + H2O <=> 2-Dehydro-3-deoxy-D-arabino-heptonate 7-phosphate + Orthophosphate (R01826, EC 2.5.1.54). Catalysed by 3-deoxy-7-phosphoheptulonate synthase: EP13_06655, EP13_07075.
2. 2-Dehydro-3-deoxy-D-arabino-heptonate 7-phosphate <=> 3-Dehydroquinate. 2-Dehydro-3-deoxy-D-arabino-heptonate 7-phosphate <=> 3-Dehydroquinate + Orthophosphate (R03083, EC 4.2.3.4). Catalysed by 3-dehydroquinate synthase: EP13_02235.
3. 3-Dehydroquinate <=> 3-Dehydroshikimate. 3-Dehydroquinate <=> 3-Dehydroshikimate + H2O (R03084, EC 4.2.1.10). Catalysed by 3-dehydroquinate dehydratase II: EP13_18430.
4. 3-Dehydroshikimate <=> Shikimate. Shikimate + NADP+ <=> 3-Dehydroshikimate + NADPH + H+ (R02413, EC 1.1.1.25). Catalysed by shikimate dehydrogenase: EP13_00145.
5. Shikimate <=> Shikimate 3-phosphate. ATP + Shikimate <=> ADP + Shikimate 3-phosphate (R02412, EC 2.7.1.71). Catalysed by shikimate kinase: aroK (EP13_02240).
6. Shikimate 3-phosphate <=> 5-O-(1-Carboxyvinyl)-3-phosphoshikimate. Phosphoenolpyruvate + Shikimate 3-phosphate <=> Orthophosphate + 5-O-(1-Carboxyvinyl)-3-phosphoshikimate (R03460, EC 2.5.1.19). Catalysed by 3-phosphoshikimate 1-carboxyvinyltransferase: EP13_10530.
7. 5-O-(1-Carboxyvinyl)-3-phosphoshikimate <=> Chorismate. 5-O-(1-Carboxyvinyl)-3-phosphoshikimate <=> Chorismate + Orthophosphate (R01714, EC 4.2.3.5). Catalysed by chorismate synthase: EP13_06100.
